Pathway: Biosynthesis of nucleotide sugars - Kitasatospora albolonga
KEGG pathway kab01250
Organism: Kitasatospora albolonga (Prokaryotes > Bacteria > Actinomycetota > Kitasatospora)
Genes are placed on KEGG's reference pathway by orthology. The organism may not use every step.
Class: Pathway map

[UDP-MurNAc biosynthesis, Fru-6P => UDP-MurNAc (module M00995, complete in this genome)]
Step 1: D-Fructose 6-phosphate => D-Glucosamine 6-phosphate. L-Glutamine + D-Fructose 6-phosphate <=> L-Glutamate + D-Glucosamine 6-phosphate (R00768, EC 2.6.1.16). Catalysed by glutamine---fructose-6-phosphate transaminase (isomerizing): B7C62_10705, B7C62_22360, B7C62_25230.
Step 2: D-Glucosamine 6-phosphate => alpha-D-Glucosamine 1-phosphate. alpha-D-Glucosamine 1-phosphate <=> D-Glucosamine 6-phosphate (R02060, EC 5.4.2.10). Catalysed by phosphoglucosamine mutase: B7C62_22220.
Step 3: alpha-D-Glucosamine 1-phosphate => N-Acetyl-alpha-D-glucosamine 1-phosphate. Acetyl-CoA + alpha-D-Glucosamine 1-phosphate <=> CoA + N-Acetyl-alpha-D-glucosamine 1-phosphate (R05332, EC 2.3.1.157). Catalysed by bifunctional UDP-N-acetylglucosamine pyrophosphorylase / glucosamine-1-phosphate N-acetyltransferase: B7C62_12625.
Step 4: N-Acetyl-alpha-D-glucosamine 1-phosphate => UDP-N-acetyl-alpha-D-glucosamine. UTP + N-Acetyl-alpha-D-glucosamine 1-phosphate <=> Diphosphate + UDP-N-acetyl-alpha-D-glucosamine (R00416, EC 2.7.7.23). Catalysed by bifunctional UDP-N-acetylglucosamine pyrophosphorylase / glucosamine-1-phosphate N-acetyltransferase: B7C62_12625.
Step 5: UDP-N-acetyl-alpha-D-glucosamine => UDP-N-acetyl-3-(1-carboxyvinyl)-D-glucosamine. Phosphoenolpyruvate + UDP-N-acetyl-alpha-D-glucosamine <=> UDP-N-acetyl-3-(1-carboxyvinyl)-D-glucosamine + Orthophosphate (R00660, EC 2.5.1.7). Catalysed by UDP-N-acetylglucosamine 1-carboxyvinyltransferase: B7C62_11515, B7C62_29590.
Step 6: UDP-N-acetyl-3-(1-carboxyvinyl)-D-glucosamine => UDP-N-acetylmuramate. UDP-N-acetylmuramate + NAD+ <=> UDP-N-acetyl-3-(1-carboxyvinyl)-D-glucosamine + NADH + H+ (R03191, EC 1.3.1.98). Catalysed by UDP-N-acetylmuramate dehydrogenase: B7C62_21805. Alternatively: UDP-N-acetylmuramate + NADP+ <=> UDP-N-acetyl-3-(1-carboxyvinyl)-D-glucosamine + NADPH + H+ (R03192, EC 1.3.1.98). Catalysed by UDP-N-acetylmuramate dehydrogenase: B7C62_21805.

[UDP-Glc biosynthesis, Glc => UDP-Glc (module M00549, complete in this genome)]
Step 1: alpha-D-Glucose => alpha-D-Glucose 6-phosphate. ATP + alpha-D-Glucose <=> ADP + alpha-D-Glucose 6-phosphate (R01786, EC 2.7.1.2). Catalysed by glucokinase: B7C62_01800, B7C62_07420, B7C62_19610, B7C62_30765. Alternatively: Polyphosphate + alpha-D-Glucose <=> Polyphosphate + alpha-D-Glucose 6-phosphate (R02189, EC 2.7.1.63). Catalysed by polyphosphate glucokinase: B7C62_23985.
Step 2: alpha-D-Glucose 6-phosphate => D-Glucose 1-phosphate. D-Glucose 1-phosphate <=> alpha-D-Glucose 6-phosphate (R00959, EC 5.4.2.2). Catalysed by phosphoglucomutase: B7C62_00880.
Step 3: D-Glucose 1-phosphate => UDP-glucose. UTP + D-Glucose 1-phosphate <=> Diphosphate + UDP-glucose (R00289, EC 2.7.7.9). Catalysed by UTP--glucose-1-phosphate uridylyltransferase: B7C62_13160.

[GDP-Man biosynthesis, Fru-6P => GDP-Man (module M01000, complete in this genome)]
Step 1: D-Fructose 6-phosphate <=> D-Mannose 6-phosphate. D-Mannose 6-phosphate <=> D-Fructose 6-phosphate (R00772, EC 5.3.1.8). Catalysed by mannose-6-phosphate isomerase: B7C62_11955.
Step 2: D-Mannose 6-phosphate <=> D-Mannose 1-phosphate (R01818, EC 5.4.2.8). Catalysed by phosphomannomutase: B7C62_11970, B7C62_23185; mannose-1-phosphate guanylyltransferase / phosphomannomutase: B7C62_03365.
Step 3: D-Mannose 1-phosphate => GDP-mannose. GTP + D-Mannose 1-phosphate <=> Diphosphate + GDP-mannose (R00885, EC 2.7.7.13). Catalysed by mannose-1-phosphate guanylyltransferase: B7C62_12025; mannose-1-phosphate guanylyltransferase / phosphomannomutase: B7C62_03365.

[UDP-Gal biosynthesis, Gal => UDP-Gal (module M00554, complete in this genome)]
Step 1: alpha-D-Galactose => alpha-D-Galactose 1-phosphate. ATP + alpha-D-Galactose <=> ADP + alpha-D-Galactose 1-phosphate (R01092, EC 2.7.1.6). Catalysed by galactokinase: B7C62_12690.
Step 2: alpha-D-Galactose 1-phosphate => UDP-alpha-D-galactose. UDP-glucose + alpha-D-Galactose 1-phosphate <=> D-Glucose 1-phosphate + UDP-alpha-D-galactose (R00955, EC 2.7.7.12). Catalysed by UDPglucose--hexose-1-phosphate uridylyltransferase: B7C62_12700.

[GDP-L-Fuc biosynthesis, GDP-Man => GDP-L-Fuc (module M01016, complete in this genome)]
Step 1: GDP-mannose => GDP-4-dehydro-6-deoxy-D-mannose. GDP-mannose <=> GDP-4-dehydro-6-deoxy-D-mannose + H2O (R00888, EC 4.2.1.47). Catalysed by GDPmannose 4,6-dehydratase: B7C62_29295.
Step 2: GDP-4-dehydro-6-deoxy-D-mannose => GDP-L-fucose. GDP-L-fucose + NADP+ <=> GDP-4-dehydro-6-deoxy-D-mannose + NADPH + H+ (R05692, EC 1.1.1.271). Catalysed by GDP-L-fucose synthase: B7C62_29300.

[dTDP-D-angolosamine biosynthesis (module M00803, partly present)]
Step 1: dTDP-4-oxo-6-deoxy-D-glucose => dTDP-3,4-dioxo-2,6-dideoxy-D-glucose. dTDP-4-oxo-6-deoxy-D-glucose <=> dTDP-3,4-dioxo-2,6-dideoxy-D-glucose + H2O (R05518, EC 4.2.1.159). Catalysed by dTDP-4-dehydro-6-deoxy-alpha-D-glucopyranose 2,3-dehydratase: B7C62_31105.
Step 2: dTDP-3,4-dioxo-2,6-dideoxy-D-glucose => dTDP-3-oxo-2,6-dideoxy-D-glucose. Reaction R08927. No gene is listed for this step.
Step 3: dTDP-3-oxo-2,6-dideoxy-D-glucose <=> dTDP-2,6-dideoxy-D-kanosamine (R08928). Catalysed by dTDP-3-amino-2,3,6-trideoxy-4-keto-D-glucose/dTDP-3-amino-3,4,6-trideoxy-alpha-D-glucose/dTDP-2,6-dideoxy-D-kanosamine transaminase: B7C62_31175.
Step 4: dTDP-2,6-dideoxy-D-kanosamine => dTDP-D-angolosamine. Reaction R08929. No gene is listed for this step.

[dTDP-L-Rha biosynthesis, Glc-1P => dTDP-L-Rha (module M00793, partly present)]
Step 1: D-Glucose 1-phosphate => dTDP-glucose. dTTP + D-Glucose 1-phosphate <=> Diphosphate + dTDP-glucose (R02328, EC 2.7.7.24). Catalysed by glucose-1-phosphate thymidylyltransferase: B7C62_31180.
Step 2: dTDP-glucose => dTDP-4-oxo-6-deoxy-D-glucose. dTDP-glucose <=> dTDP-4-oxo-6-deoxy-D-glucose + H2O (R06513, EC 4.2.1.46). Catalysed by dTDP-glucose 4,6-dehydratase: B7C62_31185.
Step 3: dTDP-4-oxo-6-deoxy-D-glucose => dTDP-4-dehydro-beta-L-rhamnose. Reaction R06514. No gene is listed for this step.
Step 4: dTDP-4-dehydro-beta-L-rhamnose => dTDP-L-rhamnose. Reaction R02777. No gene is listed for this step.

[Further reactions]
- N-Acetyl-D-mannosamine 6-phosphate => N-Acetylneuraminate 9-phosphate. N-Acetylneuraminate 9-phosphate + Orthophosphate <=> N-Acetyl-D-mannosamine 6-phosphate + Phosphoenolpyruvate + H2O (R04435, EC 2.5.1.56). Catalysed by N-acetylneuraminate synthase: B7C62_23005.
- dTDP-3,4-dioxo-2,6-dideoxy-D-glucose => dTDP-3-amino-2,3,6-trideoxy-4-keto-D-glucose. dTDP-3,4-dioxo-2,6-dideoxy-D-glucose + L-Glutamate <=> dTDP-3-amino-2,3,6-trideoxy-4-keto-D-glucose + 2-Oxoglutarate (R06631, EC 2.6.1.-). Catalysed by dTDP-3-amino-2,3,6-trideoxy-4-keto-D-glucose/dTDP-3-amino-3,4,6-trideoxy-alpha-D-glucose/dTDP-2,6-dideoxy-D-kanosamine transaminase: B7C62_31175.
- UDP-N-acetyl-alpha-D-glucosamine => UDP-N-acetyl-2-amino-2-deoxy-D-glucuronate. UDP-N-acetyl-alpha-D-glucosamine + 2 NAD+ + H2O <=> UDP-N-acetyl-2-amino-2-deoxy-D-glucuronate + 2 NADH + 2 H+ (R00421, EC 1.1.1.136). Catalysed by UDP-N-acetyl-D-glucosamine dehydrogenase: B7C62_22510.
- UDP-2-acetamido-3-amino-2,3-dideoxy-alpha-D-glucuronate => UDP-2,3-diacetamido-2,3-dideoxy-alpha-D-glucuronate. Acetyl-CoA + UDP-2-acetamido-3-amino-2,3-dideoxy-alpha-D-glucuronate <=> CoA + UDP-2,3-diacetamido-2,3-dideoxy-alpha-D-glucuronate (R10100, EC 2.3.1.201). Catalysed by UDP-2-acetamido-3-amino-2,3-dideoxy-glucuronate N-acetyltransferase: B7C62_09620.
- dTDP-3-oxo-4,6-dideoxy-D-glucose => dTDP-3-amino-3,4,6-trideoxy-D-glucose. dTDP-3-oxo-4,6-dideoxy-D-glucose + L-Glutamate <=> dTDP-3-amino-3,4,6-trideoxy-D-glucose + 2-Oxoglutarate (R06426, EC 2.6.1.106). Catalysed by dTDP-3-amino-2,3,6-trideoxy-4-keto-D-glucose/dTDP-3-amino-3,4,6-trideoxy-alpha-D-glucose/dTDP-2,6-dideoxy-D-kanosamine transaminase: B7C62_31175.
- N-Acetyl-D-mannosamine => N-Acetylneuraminate. N-Acetylneuraminate + Orthophosphate <=> N-Acetyl-D-mannosamine + Phosphoenolpyruvate + H2O (R01804, EC 2.5.1.56). Catalysed by N-acetylneuraminate synthase: B7C62_23005.
- UDP-glucose => UDP-glucuronate. UDP-glucose + H2O + 2 NAD+ <=> UDP-glucuronate + 2 NADH + 2 H+ (R00286, EC 1.1.1.22). Catalysed by UDPglucose 6-dehydrogenase: B7C62_12120.
- UDP-N-acetyl-alpha-D-glucosamine <=> UDP-N-acetyl-D-mannosamine (R00420, EC 5.1.3.14). Catalysed by UDP-N-acetylglucosamine 2-epimerase (non-hydrolysing): B7C62_09630, B7C62_11075.
- UDP-glucose <=> UDP-alpha-D-galactose (R00291, EC 5.1.3.2). Catalysed by UDP-glucose 4-epimerase: B7C62_12695, B7C62_14210, B7C62_32650.
- dTDP-3-amino-2,3,6-trideoxy-4-keto-D-glucose => dTDP-3-amino-2,3,6-trideoxy-C-methyl-D-erythro-hexopyranos-4-ulose. dTDP-3-amino-2,3,6-trideoxy-4-keto-D-glucose + S-Adenosyl-L-methionine <=> dTDP-3-amino-2,3,6-trideoxy-C-methyl-D-erythro-hexopyranos-4-ulose + S-Adenosyl-L-homocysteine (R06627). Catalysed by methylation protein EvaC: B7C62_31165.
- alpha-D-Glucose 6-phosphate <=> D-Fructose 6-phosphate (R13199, EC 5.3.1.9). Catalysed by glucose-6-phosphate isomerase: B7C62_06425.
- D-Fructose => D-Fructose 6-phosphate. ATP + D-Fructose <=> ADP + D-Fructose 6-phosphate (R00760, EC 2.7.1.4). Catalysed by fructokinase: B7C62_01330.

[Modules complete in this genome]
- UDP-Glc biosynthesis, Glc => UDP-Glc (M00549)
- UDP-Gal biosynthesis, Gal => UDP-Gal (M00554)
- UDP-GlcNAc biosynthesis, prokaryotes, Fru-6P => UDP-GlcNAc (M00909)
- UDP-MurNAc biosynthesis, Fru-6P => UDP-MurNAc (M00995)
- GDP-L-Fuc biosynthesis, GDP-Man => GDP-L-Fuc (M01016)
- GDP-Man biosynthesis, Fru-6P => GDP-Man (M01000)
